Heme synthesis in Enterococcus faecalis T4
Subsystem of AGORA2 Enterococcus faecalis T4, a genome-scale metabolic model of Enterococcus faecalis T4, version 2.01. It holds 7 reactions and 2 genes.

reaction | equation | compartment | EC | gene rule | PMID
FCLTc: Ferrochelatase, Cytosol | Fe2+ + Protoporphyrin => 2 H+ + Protoheme | cytosol | - | WUA_RS12580 | -
G1SAT: glutamate-1-semialdehyde aminotransferase | L-Glutamate 1-semialdehyde <=> 5-Amino-4-oxopentanoate | cytosol | 5.4.3.8 | - | -
PPBNGS: Porphobilinogen Synthase | 2 5-Amino-4-oxopentanoate => 2 H2O + H+ + Porphobilinogen | cytosol | 4.2.1.24 | - | -
HMBS: Hydroxymethylbilane Synthase | H2O + 4 Porphobilinogen => Hydroxymethylbilane + 4 Ammonium | cytosol | 2.5.1.61, 4.3.1.8 | - | -
UPP3S: Uroporphyrinogen-Iii Synthase | Hydroxymethylbilane => H2O + Uroporphyrinogen III | cytosol | 4.2.1.75 | - | -
UPPDC1: Uroporphyrinogen Decarboxylase (Uroporphyrinogen Iii) | 4 H+ + Uroporphyrinogen III => 4 CO2 + Coproporphyrinogen III | cytosol | 4.1.1.37 | - | -
CPPPGO: Coproporphyrinogen Oxidase (O2 Required) | Coproporphyrinogen III + 2 H+ + O2 => 2 CO2 + 2 H2O + Protoporphyrinogen IX | cytosol | 1.3.3.3 | WUA_RS09405 | -